One subsystem of AGORA2 Enterococcus faecium E1576, a genome-scale metabolic model of Enterococcus faecium E1576, version 2.01: 11 reactions and 14 genes.

reaction | equation | compartment | EC | gene rule | PMID
3-deoxy-D-arabino-heptulosonate 7-phosphate synthetase | D-Erythrose 4-phosphate + H2O + Phosphoenolpyruvate → 2-Dehydro-3-deoxy-D-arabino-heptonate 7-phosphate + phosphate | cytosol | 4.1.2.15 | unknown genes and OIA_RS08290 | -
3-dehydroquinate synthase | 2-Dehydro-3-deoxy-D-arabino-heptonate 7-phosphate → 3-Dehydroquinate + phosphate | cytosol | 4.2.3.4 | OIA_RS08295 | -
3-dehydroquinate dehydratase, irreversible | 3-Dehydroquinate → 3-Dehydroshikimate + H2O | cytosol | 4.2.1.10 | OIA_RS07615 | -
shikimate dehydrogenase | 3-Dehydroshikimate + H+ + NADPH ⇌ NADP+ + Shikimate | cytosol | 1.1.1.25 | OIA_RS13765 | -
shikimate kinase | ATP + Shikimate → ADP + H+ + Shikimate 5-phosphate | cytosol | 2.7.1.71 | 1138899.3.530_1.peg | -
3-phosphoshikimate 1-carboxyvinyltransferase | Phosphoenolpyruvate + Shikimate 5-phosphate ⇌ 5-O-(1-Carboxyvinyl)-3-phosphoshikimate + phosphate | cytosol | 2.5.1.19 | 1138899.3.529_6.peg | -
chorismate synthase | 5-O-(1-Carboxyvinyl)-3-phosphoshikimate → chorismate + phosphate | cytosol | 4.2.3.5 | 1138899.3.527_9.peg | -
chorismate mutase | chorismate → Prephenate | cytosol | 5.4.99.5 | 1138899.3.914_10.peg | -
L-arogenate:2-oxoglutarate aminotransferase | L-Arogenate + Oxaloacetate ⇌ L-aspartate + Prephenate | cytosol | 2.6.1.57 | 1138899.3.156_21.peg or 1138899.3.1868_21.peg or 1138899.3.2327_21.peg or 1138899.3.2396_18.peg or 1138899.3.311_21.peg | -
prephenate dehydratase | H+ + Prephenate → CO2 + H2O + keto-phenylpyruvate | cytosol | 4.2.1.51 | 1138899.3.531_13.peg | -
Phenylalanine Transaminase | 2-Oxoglutarate + L-phenylalanine ⇌ L-glutamate + keto-phenylpyruvate | cytosol | 2.6.1.1, 2.6.1.42, 2.6.1.5, 2.6.1.57, 2.6.1.58, 2.6.1.9 | 1138899.3.156_21.peg or 1138899.3.1868_21.peg or 1138899.3.2327_21.peg or 1138899.3.2396_18.peg or 1138899.3.311_21.peg | -

Genes: 1138899.3.914_10.peg, 1138899.3.527_9.peg, OIA_RS08290, OIA_RS08295, OIA_RS07615, 1138899.3.156_21.peg, 1138899.3.1868_21.peg, 1138899.3.2327_21.peg, 1138899.3.2396_18.peg, 1138899.3.311_21.peg, 1138899.3.531_13.peg, 1138899.3.529_6.peg, OIA_RS13765, 1138899.3.530_1.peg

Subsystem: Phenylalanine metabolism